AGORA2 Acinetobacter baumannii BZICU 2: Transport, periplasmatic (part 1 of 2)
Organism: Acinetobacter baumannii BZICU 2
310 reactions.

reaction | equation | compartment | EC | gene rule | PMID
2-Hydroxyphenylacetate diffusion extracellular to periplasm | 2-Hydroxyphenylacetate [extracellular space] <-> 2-Hydroxyphenylacetate [periplasm] | several | - | - | -
2-Hydroxyphenylacetate transport in via proton symport reversible, periplasmatic | 2-Hydroxyphenylacetate [periplasm] + H+ [periplasm] <-> 2-Hydroxyphenylacetate [cytosol] + H+ [cytosol] | several | - | - | -
4-Aminobutanoate diffusion extracellular to periplasm | 4-Aminobutanoate [extracellular space] <-> 4-Aminobutanoate [periplasm] | several | - | - | -
Transport of 4-Aminobutyrate  via Proton Symport, Reversible, periplasmatic | 4-Aminobutanoate [periplasm] + H+ [periplasm] <-> 4-Aminobutanoate [cytosol] + H+ [cytosol] | several | - | - | -
4-hydroxyphenylacetate diffusion extracellular to periplasm | 4-hydroxyphenylacetate [extracellular space] <-> 4-hydroxyphenylacetate [periplasm] | several | - | - | -
hydroxyphenylacetate transport in via proton symporter, periplasmatic | 4-hydroxyphenylacetate [periplasm] + H+ [periplasm] <-> 4-hydroxyphenylacetate [cytosol] + H+ [cytosol] | several | - | - | -
7-Aminoclonazepam diffusion extracellular to periplasm | 7-Aminoclonazepam [extracellular space] <-> 7-Aminoclonazepam [periplasm] | several | - | - | -
7-Aminoclonazepam transport, reversible, hypothetical reaction, periplasmatic | 7-Aminoclonazepam [periplasm] <-> 7-Aminoclonazepam [cytosol] | several | - | - | -
acetoacetate diffusion extracellular to periplasm | Acetoacetate [extracellular space] <-> Acetoacetate [periplasm] | several | - | - | -
Acetoacetate Transport via Proton Symport, periplasmatic | Acetoacetate [periplasm] + H+ [periplasm] <-> Acetoacetate [cytosol] + H+ [cytosol] | several | - | - | -
acetaldehyde diffusion extracellular to periplasm | Acetaldehyde [extracellular space] <-> Acetaldehyde [periplasm] | several | - | - | -
Acetaldehyde Reversible Transport, periplasmatic | Acetaldehyde [periplasm] <-> Acetaldehyde [cytosol] | several | - | - | -
N-acetyl-D-glucosamine diffusion extracellular to periplasm | N-acetyl-D-glucosamine [extracellular space] <-> N-acetyl-D-glucosamine [periplasm] | several | - | - | -
N-Acetyl-D-glucosamine transport via PEP:Pyr PTS, periplasmatic | N-acetyl-D-glucosamine [periplasm] + Phosphoenolpyruvate [cytosol] -> N-acetyl-D-glucosamine 6-phosphate(2-) [cytosol] + Pyruvate [cytosol] | several | - | - | -
acetate diffusion extracellular to periplasm | Acetate [extracellular space] <-> Acetate [periplasm] | several | - | - | -
acetate transporter, periplasmatic | Acetate [periplasm] <-> Acetate [cytosol] | several | - | - | -
Adenine diffusion extracellular to periplasm | Adenine [extracellular space] <-> Adenine [periplasm] | several | - | - | -
Adenosylcobalamin diffusion extracellular to periplasm | Adenosylcobalamin [extracellular space] <-> Adenosylcobalamin [periplasm] | several | - | - | -
Adenosylcobalamin transport via ABC system, periplasmatic | Adenosylcobalamin [periplasm] + ATP [cytosol] + H2O [cytosol] -> Adenosylcobalamin [cytosol] + ADP [cytosol] + H+ [cytosol] + phosphate [cytosol] | several | - | - | -
2-Oxoglutarate diffusion extracellular to periplasm | 2-Oxoglutarate [extracellular space] <-> 2-Oxoglutarate [periplasm] | several | - | - | -
2-oxoglutarate reversible transport via symport, periplasmatic | 2-Oxoglutarate [periplasm] + H+ [periplasm] <-> 2-Oxoglutarate [cytosol] + H+ [cytosol] | several | - | - | -
L-alanyl-L-aspartate diffusion extracellular to periplasm | L-alanyl-L-aspartate [extracellular space] <-> L-alanyl-L-aspartate [periplasm] | several | - | - | -
L-alanyl-L-aspartate transport via ABC system, periplasmatic | L-alanyl-L-aspartate [periplasm] + ATP [cytosol] + H2O [cytosol] -> ADP [cytosol] + L-alanyl-L-aspartate [cytosol] + H+ [cytosol] + phosphate [cytosol] | several | - | - | -
L-alanyl-L-glutamine diffusion extracellular to periplasm | L-alanyl-L-glutamine [extracellular space] <-> L-alanyl-L-glutamine [periplasm] | several | - | - | -
L-alanyl-L-glutamine transport via ABC system, periplasmatic | L-alanyl-L-glutamine [periplasm] + ATP [cytosol] + H2O [cytosol] -> ADP [cytosol] + L-alanyl-L-glutamine [cytosol] + H+ [cytosol] + phosphate [cytosol] | several | - | - | -
L-alanyl-L-glutamate diffusion extracellular to periplasm | L-alanyl-L-glutamate [extracellular space] <-> L-alanyl-L-glutamate [periplasm] | several | - | - | -
L-alanyl-L-glutamate transport via ABC system, periplasmatic | L-alanyl-L-glutamate [periplasm] + ATP [cytosol] + H2O [cytosol] -> ADP [cytosol] + L-alanyl-L-glutamate [cytosol] + H+ [cytosol] + phosphate [cytosol] | several | - | - | -
L-alanylglycine diffusion extracellular to periplasm | L-alanylglycine [extracellular space] <-> L-alanylglycine [periplasm] | several | - | - | -
L-alanylglycine transport via ABC system, periplasmatic | L-alanylglycine [periplasm] + ATP [cytosol] + H2O [cytosol] -> ADP [cytosol] + L-alanylglycine [cytosol] + H+ [cytosol] + phosphate [cytosol] | several | - | - | -
L-alanyl-L-histidine diffusion extracellular to periplasm | L-alanyl-L-histidine [extracellular space] <-> L-alanyl-L-histidine [periplasm] | several | - | - | -
L-alanyl-L-histidine transport via ABC system, periplasmatic | L-alanyl-L-histidine [periplasm] + ATP [cytosol] + H2O [cytosol] -> ADP [cytosol] + L-alanyl-L-histidine [cytosol] + H+ [cytosol] + phosphate [cytosol] | several | - | - | -
L-alanyl-L-leucine diffusion extracellular to periplasm | L-alanyl-L-leucine [extracellular space] <-> L-alanyl-L-leucine [periplasm] | several | - | - | -
L-alanyl-L-leucine transport via ABC system, periplasmatic | L-alanyl-L-leucine [periplasm] + ATP [cytosol] + H2O [cytosol] -> ADP [cytosol] + L-alanyl-L-leucine [cytosol] + H+ [cytosol] + phosphate [cytosol] | several | - | - | -
L-alanyl-L-threonine diffusion extracellular to periplasm | L-alanyl-L-threonine [extracellular space] <-> L-alanyl-L-threonine [periplasm] | several | - | - | -
L-alanyl-L-threonine transport via ABC system, periplasmatic | L-alanyl-L-threonine [periplasm] + ATP [cytosol] + H2O [cytosol] -> ADP [cytosol] + L-alanyl-L-threonine [cytosol] + H+ [cytosol] + phosphate [cytosol] | several | - | - | -
D-alanine diffusion extracellular to periplasm | D-alanine [extracellular space] <-> D-alanine [periplasm] | several | - | - | -
D-Alanine Transport via Proton Symport, periplasmatic | D-alanine [periplasm] + H+ [periplasm] <-> D-alanine [cytosol] + H+ [cytosol] | several | - | - | -
L-alanine diffusion extracellular to periplasm | L-alanine [extracellular space] <-> L-alanine [periplasm] | several | - | - | -
Transport of Alanine via Pat4, periplasmatic | L-alanine [periplasm] <-> L-alanine [cytosol] | several | - | - | -
L-alanine transport in via proton symport, periplasmatic | L-alanine [periplasm] + H+ [periplasm] -> L-alanine [cytosol] + H+ [cytosol] | several | - | - | -
Alanine-Sodium Symporter, periplasmatic | L-alanine [periplasm] + Sodium [periplasm] -> L-alanine [cytosol] + Sodium [cytosol] | several | - | - | -
Allantoin diffusion extracellular to periplasm | Allantoin [extracellular space] <-> Allantoin [periplasm] | several | - | - | -
Allatoin transport in via proton symport, periplasmatic | Allantoin [periplasm] + H+ [periplasm] <-> Allantoin [cytosol] + H+ [cytosol] | several | - | - | -
7-Amino Nitrozepam diffusion extracellular to periplasm | 7-Amino Nitrozepam [extracellular space] <-> 7-Amino Nitrozepam [periplasm] | several | - | - | -
7-Amino Nitrozepam transport, reversible, hypothetical reaction, periplasmatic | 7-Amino Nitrozepam [periplasm] <-> 7-Amino Nitrozepam [cytosol] | several | - | - | -
Arbutin diffusion extracellular to periplasm | Arbutin [extracellular space] <-> Arbutin [periplasm] | several | - | - | -
arbutin transport via PEP:Pyr PTS, periplasmatic | Arbutin [periplasm] + Phosphoenolpyruvate [cytosol] -> Arbutin 6-phosphate [cytosol] + Pyruvate [cytosol] | several | - | - | -
L-arginine diffusion extracellular to periplasm | L-arginine [extracellular space] <-> L-arginine [periplasm] | several | - | - | -
L arginine transport in via proton symport, periplasmatic | L-arginine [periplasm] + H+ [periplasm] -> L-arginine [cytosol] + H+ [cytosol] | several | - | - | -
Y+Lat2 Utilized Transport, periplasmatic | L-arginine [periplasm] + Ornithine [cytosol] <-> L-arginine [cytosol] + Ornithine [periplasm] | several | - | - | -
ornithine transport via ABC system, periplasmatic | ATP [cytosol] + H2O [cytosol] + Ornithine [periplasm] -> ADP [cytosol] + H+ [cytosol] + Ornithine [cytosol] + phosphate [cytosol] | several | 3.6.3.21 | - | -
Ornithine diffusion extracellular to periplasm | Ornithine [extracellular space] <-> Ornithine [periplasm] | several | - | - | -
L-aspartate diffusion extracellular to periplasm | L-aspartate [extracellular space] <-> L-aspartate [periplasm] | several | - | - | -
L-aspartate transport via ABC system, periplasmatic | L-aspartate [periplasm] + ATP [cytosol] + H2O [cytosol] -> ADP [cytosol] + L-aspartate [cytosol] + H+ [cytosol] + phosphate [cytosol] | several | 3.6.3.21 | - | -
L-aspartate reversible transport via proton symport, periplasmatic | L-aspartate [periplasm] + H+ [periplasm] <-> L-aspartate [cytosol] + H+ [cytosol] | several | - | - | -
Aspartate transport via proton symport (2 H) irreversible, periplasmatic | L-aspartate [periplasm] + 2 H+ [periplasm] -> L-aspartate [cytosol] + 2 H+ [cytosol] | several | - | - | -
(R)-3-hydroxybutyrate diffusion extracellular to periplasm | (R)-3-hydroxybutyrate [extracellular space] <-> (R)-3-hydroxybutyrate [periplasm] | several | - | - | -
Transport of (R)-3-hydroxybutanoate [extraorganism-cytosol](passive), periplasmatic | (R)-3-hydroxybutyrate [periplasm] <-> (R)-3-hydroxybutyrate [cytosol] | several | - | - | -
butanesulfonate diffusion extracellular to periplasm | butanesulfonate [extracellular space] <-> butanesulfonate [periplasm] | several | - | - | -
butanesulfonate transport via ABC system, periplasmatic | ATP [cytosol] + butanesulfonate [periplasm] + H2O [cytosol] -> ADP [cytosol] + butanesulfonate [cytosol] + H+ [cytosol] + phosphate [cytosol] | several | - | - | -
butyrate diffusion extracellular to periplasm | Butyrate [extracellular space] <-> Butyrate [periplasm] | several | - | - | -
Butyrate Transport via Proton Symport, Reversible, periplasmatic | Butyrate [periplasm] + H+ [periplasm] <-> Butyrate [cytosol] + H+ [cytosol] | several | - | - | -
Benzamide transport via proton symport, periplasm | Benzamide [periplasm] + H+ [periplasm] <-> Benzamide [cytosol] + H+ [cytosol] | several | - | - | -
beta-glucuronidase reaction product export Benzoate, periplasmatic | benzoate [cytosol] -> benzoate [periplasm] | several | - | - | -
benzoate diffusion extracellular to periplasm | benzoate [extracellular space] <-> benzoate [periplasm] | several | - | - | -
calcium(2+) diffusion extracellular to periplasm | calcium(2+) [extracellular space] <-> calcium(2+) [periplasm] | several | 3.6.3.8 | - | -
Calcium transport via proton antiport, irreversible, periplasmatic | calcium(2+) [periplasm] + H+ [cytosol] -> calcium(2+) [cytosol] + H+ [periplasm] | several | - | - | -
Cob(I)alamin diffusion extracellular to periplasm | Cob(I)alamin [extracellular space] <-> Cob(I)alamin [periplasm] | several | - | - | -
Cob(1)alamin transport via ABC system, periplasmatic | ATP [cytosol] + Cob(I)alamin [periplasm] + H2O [cytosol] -> ADP [cytosol] + Cob(I)alamin [cytosol] + H+ [cytosol] + phosphate [cytosol] | several | 3.6.3.33 | - | -
Cob(II)alamin diffusion extracellular to periplasm | Cob(II)alamin [extracellular space] <-> Cob(II)alamin [periplasm] | several | - | - | -
Cob(II)alamin transport via ABC system, periplasmatic | ATP [cytosol] + Cob(II)alamin [periplasm] + H2O [cytosol] -> ADP [cytosol] + Cob(II)alamin [cytosol] + H+ [cytosol] + phosphate [cytosol] | several | - | - | -
cadmium transport out via ABC system, periplasmatic | ATP [cytosol] + Cadmium [cytosol] + H2O [cytosol] -> ADP [cytosol] + Cadmium [periplasm] + H+ [cytosol] + phosphate [cytosol] | several | - | - | -
cadmium transport out via antiport, reversible, periplasmatic | Cadmium [cytosol] + H+ [periplasm] + potassium [periplasm] <-> Cadmium [periplasm] + H+ [cytosol] + potassium [cytosol] | several | - | - | -
Cadmium diffusion extracellular to periplasm | Cadmium [extracellular space] <-> Cadmium [periplasm] | several | - | - | -
potassium transport via uniport reversible (facilitated diffusion), periplasmatic | potassium [periplasm] <-> potassium [cytosol] | several | - | - | -
potassium proton antiporter irreversible, periplasmatic | H+ [periplasm] + potassium [cytosol] -> H+ [cytosol] + potassium [periplasm] | several | - | - | -
potassium diffusion extracellular to periplasm | potassium [extracellular space] <-> potassium [periplasm] | several | - | - | -
ZN2t4, periplasmatic | H+ [periplasm] + potassium [periplasm] + Zinc [cytosol] <-> H+ [cytosol] + potassium [cytosol] + Zinc [periplasm] | several | - | - | -
Zinc diffusion extracellular to periplasm | Zinc [extracellular space] <-> Zinc [periplasm] | several | - | - | -
zinc transport via ABC system, periplasmatic | ATP [cytosol] + H2O [cytosol] + Zinc [periplasm] -> ADP [cytosol] + H+ [cytosol] + phosphate [cytosol] + Zinc [cytosol] | several | 3.6.3.5 | - | -
L-cysteinylglycine diffusion extracellular to periplasm | L-cysteinylglycine [extracellular space] <-> L-cysteinylglycine [periplasm] | several | - | - | -
L-cysteinylglycine transport via ABC system, periplasmatic | ATP [cytosol] + L-cysteinylglycine [periplasm] + H2O [cytosol] -> ADP [cytosol] + L-cysteinylglycine [cytosol] + H+ [cytosol] + phosphate [cytosol] | several | - | - | -
Chloramphenicol diffusion extracellular to periplasm | Chloramphenicol [extracellular space] <-> Chloramphenicol [periplasm] | several | - | - | -
Chloramphenicol transport, reversible, hypothetical reaction, periplasmatic | Chloramphenicol [periplasm] <-> Chloramphenicol [cytosol] | several | - | - | -
Choline diffusion extracellular to periplasm | Choline [extracellular space] <-> Choline [periplasm] | several | - | - | -
choline transport via proton symport, reversible, periplasmatic | Choline [periplasm] + H+ [periplasm] <-> Choline [cytosol] + H+ [cytosol] | several | - | - | -
Citrate diffusion extracellular to periplasm | Citrate [extracellular space] <-> Citrate [periplasm] | several | - | - | -
iron (III) dicitrate transport via ABC system, periplasmatic | ATP [cytosol] + 2 Citrate [periplasm] + Fe3+ [periplasm] + H2O [cytosol] -> ADP [cytosol] + 2 Citrate [cytosol] + Fe3+ [cytosol] + H+ [cytosol] + phosphate [cytosol] | several | - | - | -
Chloride diffusion extracellular to periplasm | Chloride [extracellular space] <-> Chloride [periplasm] | several | - | - | -
Major Facilitator(MFS) TCDB:2.A.1.14.6, periplasmatic | Chloride [periplasm] <-> Chloride [cytosol] | several | - | - | -
carbon dioxide diffusion extracellular to periplasm | CO2 [extracellular space] <-> CO2 [periplasm] | several | - | - | -
CO2 Transporter via Diffusion, periplasmatic | CO2 [periplasm] <-> CO2 [cytosol] | several | - | - | -
Co2+ diffusion extracellular to periplasm | Co2+ [extracellular space] <-> Co2+ [periplasm] | several | - | - | -
cobalt transport in/out via permease (no H+), periplasmatic | Co2+ [cytosol] <-> Co2+ [periplasm] | several | - | - | -
cytosine diffusion extracellular to periplasm | cytosine [extracellular space] <-> cytosine [periplasm] | several | - | - | -
cytosine transport in via proton symport, periplasmatic | cytosine [periplasm] + H+ [periplasm] -> cytosine [cytosol] + H+ [cytosol] | several | - | - | -
Cu2+ diffusion extracellular to periplasm | Cu2+ [extracellular space] <-> Cu2+ [periplasm] | several | - | - | -
Copper transport via ABC system, periplasmatic | ATP [cytosol] + Cu2+ [periplasm] + H2O [cytosol] -> ADP [cytosol] + Cu2+ [cytosol] + H+ [cytosol] + phosphate [cytosol] | several | - | - | -
Copper export via ATPase, periplasmatic | ATP [cytosol] + Cu2+ [cytosol] + H2O [cytosol] -> ADP [cytosol] + Cu2+ [periplasm] + H+ [cytosol] + phosphate [cytosol] | several | - | - | -
Clonazepam diffusion extracellular to periplasm | Clonazepam [extracellular space] <-> Clonazepam [periplasm] | several | - | - | -
Clonazepam transport, reversible, hypothetical reaction, periplasmatic | Clonazepam [periplasm] <-> Clonazepam [cytosol] | several | - | - | -
ethanesulfonate diffusion extracellular to periplasm | ethanesulfonate [extracellular space] <-> ethanesulfonate [periplasm] | several | - | - | -
ethanesulfonate transport via ABC system, periplasmatic | ATP [cytosol] + ethanesulfonate [periplasm] + H2O [cytosol] -> ADP [cytosol] + ethanesulfonate [cytosol] + H+ [cytosol] + phosphate [cytosol] | several | - | - | -
ethanol diffusion extracellular to periplasm | Ethanol [extracellular space] <-> Ethanol [periplasm] | several | - | - | -
ethanol reversible transport via proton symport, periplasmatic | Ethanol [periplasm] + H+ [periplasm] <-> Ethanol [cytosol] + H+ [cytosol] | several | - | - | -
Fe2+ diffusion extracellular to periplasm | Fe2+ [extracellular space] <-> Fe2+ [periplasm] | several | - | - | -
iron (II) transport via ABC system, periplasmatic | ATP [cytosol] + Fe2+ [periplasm] + H2O [cytosol] -> ADP [cytosol] + Fe2+ [cytosol] + H+ [cytosol] + phosphate [cytosol] | several | - | - | -
Fe3+ diffusion extracellular to periplasm | Fe3+ [extracellular space] <-> Fe3+ [periplasm] | several | - | - | -
iron (III) transport via ABC system, periplasmatic | ATP [cytosol] + Fe3+ [periplasm] + H2O [cytosol] -> ADP [cytosol] + Fe3+ [cytosol] + H+ [cytosol] + phosphate [cytosol] | several | 3.6.3.30 | - | -
Ferrichrome diffusion extracellular to periplasm | Ferrichrome [extracellular space] <-> Ferrichrome [periplasm] | several | - | - | -
Ferrichrome transport via ABC module, periplasmatic | ATP [cytosol] + Ferrichrome [periplasm] + H2O [cytosol] -> ADP [cytosol] + Ferrichrome [cytosol] + H+ [cytosol] + phosphate [cytosol] | several | 3.6.3.34 | - | -
D-Fructose diffusion extracellular to periplasm | D-Fructose [extracellular space] <-> D-Fructose [periplasm] | several | - | - | -
D-fructose transport via PEP:Pyr PTS, periplasmatic | D-Fructose [periplasm] + Phosphoenolpyruvate [cytosol] -> D-Fructose 1-phosphate [cytosol] + Pyruvate [cytosol] | several | - | - | -
Fumarate diffusion extracellular to periplasm | Fumarate [extracellular space] <-> Fumarate [periplasm] | several | - | - | -
Fumarate transport via proton symport (2 H), periplasmatic | Fumarate [periplasm] + 2 H+ [periplasm] -> Fumarate [cytosol] + 2 H+ [cytosol] | several | - | - | -
Fumarate transport via diffusion, periplasmatic | Fumarate [cytosol] <-> Fumarate [periplasm] | several | - | - | -
D-Galactonate diffusion extracellular to periplasm | D-Galactonate [extracellular space] <-> D-Galactonate [periplasm] | several | - | - | -
D-galactonate transport via proton symport, reversible, periplasmatic | D-Galactonate [periplasm] + H+ [periplasm] <-> D-Galactonate [cytosol] + H+ [cytosol] | several | - | - | -
D-Galactarate diffusion extracellular to periplasm | D-Galactarate [extracellular space] <-> D-Galactarate [periplasm] | several | - | - | -
galactarate transport in via proton symport, periplasmatic | D-Galactarate [periplasm] + H+ [periplasm] <-> D-Galactarate [cytosol] + H+ [cytosol] | several | - | - | -
galactitol diffusion extracellular to periplasm | galactitol [extracellular space] <-> galactitol [periplasm] | several | - | - | -
Galactitol transport via PEP:Pyr PTS, periplasmatic | galactitol [periplasm] + Phosphoenolpyruvate [cytosol] -> Galactitol 1-phosphate [cytosol] + Pyruvate [cytosol] | several | - | - | -
D-Glucosamine diffusion extracellular to periplasm | D-Glucosamine [extracellular space] <-> D-Glucosamine [periplasm] | several | - | - | -
D-glucosamine transport via PEP:Pyr PTS, periplasmatic | D-Glucosamine [periplasm] + Phosphoenolpyruvate [cytosol] -> D-Glucosamine 6-phosphate [cytosol] + Pyruvate [cytosol] | several | - | - | -
glycolaldehyde diffusion extracellular to periplasm | glycolaldehyde [extracellular space] <-> glycolaldehyde [periplasm] | several | - | - | -
Glycoaldehydye reversible transport, periplasmatic | glycolaldehyde [periplasm] <-> glycolaldehyde [cytosol] | several | - | - | -
D-gluconate diffusion extracellular to periplasm | D-gluconate [extracellular space] <-> D-gluconate [periplasm] | several | - | - | -
D-glucarate(2-) diffusion extracellular to periplasm | D-glucarate(2-) [extracellular space] <-> D-glucarate(2-) [periplasm] | several | - | - | -
glucarate transport in via proton symport, periplasmatic | D-glucarate(2-) [periplasm] + H+ [periplasm] <-> D-glucarate(2-) [cytosol] + H+ [cytosol] | several | - | - | -
D-glucose diffusion extracellular to periplasm | D-glucose [extracellular space] <-> D-glucose [periplasm] | several | - | - | -
D-glucose transport via PEP:Pyr PTS, periplasmatic | D-glucose [periplasm] + Phosphoenolpyruvate [cytosol] -> D-Glucose 6-phosphate [cytosol] + Pyruvate [cytosol] | several | - | - | -
L-glutamate diffusion extracellular to periplasm | L-glutamate [extracellular space] <-> L-glutamate [periplasm] | several | - | - | -
L-glutamate transport via ABC system, periplasmatic | ATP [cytosol] + L-glutamate [periplasm] + H2O [cytosol] -> ADP [cytosol] + L-glutamate [cytosol] + H+ [cytosol] + phosphate [cytosol] | several | 3.6.3.21 | - | -
L-glutamate transport via proton symport, reversible, periplasmatic | L-glutamate [periplasm] + H+ [periplasm] <-> L-glutamate [cytosol] + H+ [cytosol] | several | - | - | -
Na+/glutamate symport (reversible), periplasmatic | L-glutamate [periplasm] + Sodium [periplasm] <-> L-glutamate [cytosol] + Sodium [cytosol] | several | - | - | -
Glycyl-L-asparagine diffusion extracellular to periplasm | Glycyl-L-asparagine [extracellular space] <-> Glycyl-L-asparagine [periplasm] | several | - | - | -
Glycyl-L-asparagine transport via ABC system, periplasmatic | ATP [cytosol] + Glycyl-L-asparagine [periplasm] + H2O [cytosol] -> ADP [cytosol] + Glycyl-L-asparagine [cytosol] + H+ [cytosol] + phosphate [cytosol] | several | - | - | -
Glycyl-L-aspartate diffusion extracellular to periplasm | Glycyl-L-aspartate [extracellular space] <-> Glycyl-L-aspartate [periplasm] | several | - | - | -
Glycyl-L-aspartate transport via ABC system, periplasmatic | ATP [cytosol] + Glycyl-L-aspartate [periplasm] + H2O [cytosol] -> ADP [cytosol] + Glycyl-L-aspartate [cytosol] + H+ [cytosol] + phosphate [cytosol] | several | - | - | -
glycine betaine diffusion extracellular to periplasm | glycine betaine [extracellular space] <-> glycine betaine [periplasm] | several | - | - | -
Glycine betaine transport via ABC system, periplasmatic | ATP [cytosol] + glycine betaine [periplasm] + H2O [cytosol] -> ADP [cytosol] + glycine betaine [cytosol] + H+ [cytosol] + phosphate [cytosol] | several | - | - | -
Glycine betaine transport via proton symport, reversible, periplasmatic | glycine betaine [periplasm] + H+ [periplasm] <-> glycine betaine [cytosol] + H+ [cytosol] | several | - | - | -
Gly-Cys diffusion extracellular to periplasm | Gly-Cys [extracellular space] <-> Gly-Cys [periplasm] | several | - | - | -
Gly-Cys ABC transporter, periplasmatic | ATP [cytosol] + Gly-Cys [periplasm] + H2O [cytosol] -> ADP [cytosol] + Gly-Cys [cytosol] + H+ [cytosol] + phosphate [cytosol] | several | - | - | -
Glycyl-L-glutamine diffusion extracellular to periplasm | Glycyl-L-glutamine [extracellular space] <-> Glycyl-L-glutamine [periplasm] | several | - | - | -
Glycyl-L-glutamine transport via ABC system, periplasmatic | ATP [cytosol] + Glycyl-L-glutamine [periplasm] + H2O [cytosol] -> ADP [cytosol] + Glycyl-L-glutamine [cytosol] + H+ [cytosol] + phosphate [cytosol] | several | - | - | -
Glycyl-L-glutamate diffusion extracellular to periplasm | Glycyl-L-glutamate [extracellular space] <-> Glycyl-L-glutamate [periplasm] | several | - | - | -
Glycyl-L-glutamate transport via ABC system, periplasmatic | ATP [cytosol] + Glycyl-L-glutamate [periplasm] + H2O [cytosol] -> ADP [cytosol] + Glycyl-L-glutamate [cytosol] + H+ [cytosol] + phosphate [cytosol] | several | - | - | -
Glycylleucine diffusion extracellular to periplasm | Glycylleucine [extracellular space] <-> Glycylleucine [periplasm] | several | - | - | -
Transport of Glycylleucine by the Apical Pept1 Amino Acid Transporters, periplasmatic | Glycylleucine [periplasm] + H+ [periplasm] -> Glycylleucine [cytosol] + H+ [cytosol] | several | - | - | -
Glycyl-L-methionine diffusion extracellular to periplasm | Glycyl-L-methionine [extracellular space] <-> Glycyl-L-methionine [periplasm] | several | - | - | -
Glycyl-L-methionine transport via ABC system, periplasmatic | ATP [cytosol] + Glycyl-L-methionine [periplasm] + H2O [cytosol] -> ADP [cytosol] + Glycyl-L-methionine [cytosol] + H+ [cytosol] + phosphate [cytosol] | several | - | - | -